One subsystem of iFermCell356 (e-taan/JIMB), a genome-scale metabolic model of an organism or community that the file does not name: 3 reactions.
The model file names no subsystems; reactions are grouped by the subsystem or pathway that their identifiers have in BiGG, VMH, KEGG or MetaCyc, so a group may be only a fragment of its pathway.

reaction | equation | compartment | EC | gene rule | PMID
Acyl-CoA dehydrogenase (butanoyl-CoA) | Crotonoyl-CoA + NADH + H+ ⇌ Butanoyl-CoA + NAD+ | cytosol | 1.3.1.44, 1.3.1.9, 1.3.99.2 | - | -
Acyl-CoA dehydrogenase (hexanoyl-CoA) | Trans-Hex-2-enoyl-CoA + NADH + H+ ⇌ Hexanoyl-CoA (n-C6:0CoA) + NAD+ | cytosol | 1.3.1.44 | - | -
Acyl-CoA dehydrogenase (octanoyl-CoA) | Trans-Oct-2-enoyl-CoA + NADH + H+ ⇌ Octanoyl-CoA (n-C8:0CoA) + NAD+ | cytosol | 1.3.99.3 | - | -

Subsystem: Fatty Acid Degradation